N-glycan degradation in Escherichia coli BCE019 MS 13
Subsystem of AGORA2 Escherichia coli BCE019 MS 13, a genome-scale metabolic model of Escherichia coli BCE019 MS 13, version 2.01. It holds 8 reactions and 7 genes.

reaction | equation | compartment | EC | gene rule | PMID
ANANBGANANT: CMP-N-acetylneuraminate:alpha-N-acetylneuraminyl-2,3-beta-D-galactoside alpha-2,8-N-acetylneuraminyltransferase | CMP-N-acetyl-beta-neuraminate(2-) + alpha-N-acetylneuraminosyl-(2->3)-beta-D-galactosyl-(1->4)-beta-D-glucosylceramide(1-) <=> CMP + GD3 + proton | cytosol | - | ECBCE019MS13_RS21575 | -
ANANGAANT: CMP-N-acetylneuraminate:alpha-N-acetylneuraminyl-2,3-beta-D-galactoside alpha-2,8-N-acetylneuraminyltransferase | alpha-N-Acetylneuraminyl-2,3-beta-D-galactosyl-R + CMP-N-acetyl-beta-neuraminate(2-) <=> alpha-N-Acetylneuraminyl-2,8-alpha-N-acetylneuraminyl-2,3-beta-D- galactosyl-R + CMP + proton | cytosol | - | ECBCE019MS13_RS21575 | -
ANH: Acylneuraminyl hydrolase | N-acetylneuraminate + GT1b <=> GQ1 + Water | cytosol | - | WP_000871505.1 | -
ANMNLH: Acylneuraminyl hydrolase | N-acetylneuraminate + D-galactosyl-N-acylsphingosine + proton <=> N-Acetylneuraminyl-Galactosylceramide + Water | cytosol | - | WP_000871505.1 | -
BGALPPH: beta-L-galactose-1-phosphate phosphohydrolase | D-galactopyranose 1-phosphate + Water <=> L-Galactose + hydrogenphosphate | cytosol | - | WP_001299673.1 | -
DCLMPDOH: Dolichyl-beta-D-mannosyl-phosphate dolichylphosphohydrolase | Dolichyl phosphate D-mannose, human liver homolog + 10 Water <=> dolichyl phosphate(2-) + 10 proton + 10 D-Mannose | cytosol | - | WP_001699308.1 | -
GAGDGGCGH: D-Galactosyl-N-acetyl-D-galactosaminyl-(N-acetylneuraminyl)-D- galactosyl-D-glucosylceramide galactohydrolase | ganglioside GM1 + Water <=> N-Acetyl-D-galactosaminyl-1,4-beta-N-acetylneuraminyl-2,3-alpha-D- galactosyl-1,4-beta-D-glucosylceramide + D-Galactose | cytosol | - | ECBCE019MS13_RS21915 | -
GALGGT: UDP-alpha-D-galactose:D-galactosyl-(1->4)-beta-D-glucosyl-R 3-beta-galactosyltransferase | D-Galactosyl-1,4-beta-D-glucosyl-R + UDP-D-galactose(2-) <=> D-Galactosyl-1,3-beta-D-galactosyl-1,4-beta-D-glucosyl-R + proton + UDP | cytosol | - | ECBCE019MS13_RS22630 or WP_000139680.1 | -

Genes: ECBCE019MS13_RS21575, WP_000871505.1, WP_001299673.1, WP_001699308.1, ECBCE019MS13_RS21915, ECBCE019MS13_RS22630, WP_000139680.1